One subsystem of PC (cumbof/muODE), a genome-scale metabolic model of an organism or community that the file does not name: 33 reactions and 2 genes.

1. Butanoate:CoA ligase (AMP-forming), EC 6.2.1.2, 6.2.1.3
   ATP + CoA + Butyrate -> H+ + AMP + PPi + Butyryl-CoA  (cytosol)
   Genes: CP102288_1_2608 or CP102288_1_2674

2. Palmitate:CoA ligase (AMP-forming), EC 6.2.1.2, 6.2.1.3
   ATP + CoA + Palmitate -> H+ + AMP + PPi + Palmitoyl-CoA  (cytosol)
   Genes: CP102288_1_2608 or CP102288_1_2674

3. FACOAL140(ISO), EC 6.2.1.2, 6.2.1.3
   ATP + CoA + fa1 -> AMP + PPi + fa1coa  (cytosol)
   Genes: CP102288_1_2608 or CP102288_1_2674

4. FACOAL150(anteiso), EC 6.2.1.2, 6.2.1.3
   ATP + CoA + fa4 -> AMP + PPi + fa4coa  (cytosol)
   Genes: CP102288_1_2608 or CP102288_1_2674

5. FACOAL150(ISO), EC 6.2.1.2, 6.2.1.3
   ATP + CoA + fa3 -> AMP + PPi + fa3coa  (cytosol)
   Genes: CP102288_1_2608 or CP102288_1_2674

6. FACOAL160(ISO), EC 6.2.1.2, 6.2.1.3
   ATP + CoA + fa6 -> AMP + PPi + fa6coa  (cytosol)
   Genes: CP102288_1_2608 or CP102288_1_2674

7. FACOAL170(anteiso), EC 6.2.1.2, 6.2.1.3
   ATP + CoA + fa12 -> AMP + PPi + fa12coa  (cytosol)
   Genes: CP102288_1_2608 or CP102288_1_2674

8. FACOAL170(ISO), EC 6.2.1.2, 6.2.1.3
   ATP + CoA + fa11 -> AMP + PPi + fa11coa  (cytosol)
   Genes: CP102288_1_2608 or CP102288_1_2674

9. acyl-coenzyme A ligase, EC 6.2.1.2, 6.2.1.3
   ATP + CoA + Myristic acid -> H+ + AMP + PPi + Myristoyl-CoA  (cytosol)
   Genes: CP102288_1_2608 or CP102288_1_2674

10. fatty-acid-CoA ligase (decanoate transport via vectoral Co-A coupling), EC 6.2.1.2, 6.2.1.3
   ATP [cytosol] + CoA [cytosol] + H+ [extracellular space] + Decanoate [extracellular space] -> 2 H+ [cytosol] + AMP [cytosol] + PPi [cytosol] + Decanoyl-CoA [cytosol]
   Genes: CP102288_1_2608 or CP102288_1_2674

11. fatty-acid-CoA ligase (dodecanoate transport via vectoral Co-A coupling), EC 6.2.1.2, 6.2.1.3
   ATP [cytosol] + CoA [cytosol] + H+ [extracellular space] + ddca [extracellular space] -> 2 H+ [cytosol] + AMP [cytosol] + PPi [cytosol] + Lauroyl-CoA [cytosol]
   Genes: CP102288_1_2608 or CP102288_1_2674

12. fatty-acid-CoA ligase (tetradecanoate transport via vectoral Co-A coupling), EC 6.2.1.2, 6.2.1.3
   ATP [cytosol] + CoA [cytosol] + H+ [extracellular space] + Myristic acid [extracellular space] -> 2 H+ [cytosol] + AMP [cytosol] + PPi [cytosol] + Myristoyl-CoA [cytosol]
   Genes: CP102288_1_2608 or CP102288_1_2674

13. fatty-acid-CoA ligase (tetradecenoate transport via vectoral Co-A coupling), EC 6.2.1.2, 6.2.1.3
   ATP [cytosol] + CoA [cytosol] + H+ [extracellular space] + tetradecenoate [extracellular space] -> H+ [cytosol] + AMP [cytosol] + PPi [cytosol] + Tetradecenoyl-CoA [cytosol]
   Genes: CP102288_1_2608 or CP102288_1_2674

14. fatty-acid-CoA ligase (hexadecanoate transport via vectoral Co-A coupling), EC 6.2.1.2, 6.2.1.3
   ATP [cytosol] + CoA [cytosol] + H+ [extracellular space] + Palmitate [extracellular space] -> 2 H+ [cytosol] + AMP [cytosol] + PPi [cytosol] + Palmitoyl-CoA [cytosol]
   Genes: CP102288_1_2608 or CP102288_1_2674

15. fatty-acid-CoA ligase (hexadecenoate transport via vectoral Co-A coupling), EC 6.2.1.2, 6.2.1.3
   ATP [cytosol] + CoA [cytosol] + H+ [extracellular space] + hexadecenoate [extracellular space] -> H+ [cytosol] + AMP [cytosol] + PPi [cytosol] + Hexadecenoyl-CoA [cytosol]
   Genes: CP102288_1_2608 or CP102288_1_2674

16. fatty-acid-CoA ligase (octadecanoate transport via vectoral Co-A coupling), EC 6.2.1.2, 6.2.1.3
   ATP [cytosol] + CoA [cytosol] + H+ [extracellular space] + ocdca [extracellular space] -> 2 H+ [cytosol] + AMP [cytosol] + PPi [cytosol] + strcoa [cytosol]
   Genes: CP102288_1_2608 or CP102288_1_2674

17. fatty-acid-CoA ligase (octadecenoate transport via vectoral Co-A coupling), EC 6.2.1.2, 6.2.1.3
   ATP [cytosol] + CoA [cytosol] + H+ [extracellular space] + octadecenoate [extracellular space] -> H+ [cytosol] + AMP [cytosol] + PPi [cytosol] + Octadecenoyl-CoA [cytosol]
   Genes: CP102288_1_2608 or CP102288_1_2674

18. fatty-acid-CoA ligase (hexanoate transport via vectoral Co-A coupling), EC 6.2.1.2, 6.2.1.3
   ATP [cytosol] + CoA [cytosol] + H+ [extracellular space] + Hexanoate [extracellular space] -> 2 H+ [cytosol] + AMP [cytosol] + PPi [cytosol] + Hexanoyl-CoA [cytosol]
   Genes: CP102288_1_2608 or CP102288_1_2674

19. fatty-acid-CoA ligase (octanoate transport via vectoral Co-A coupling), EC 6.2.1.2, 6.2.1.3
   ATP [cytosol] + CoA [cytosol] + H+ [extracellular space] + octanoate [extracellular space] -> 2 H+ [cytosol] + AMP [cytosol] + PPi [cytosol] + Octanoyl-CoA [cytosol]
   Genes: CP102288_1_2608 or CP102288_1_2674

20. octanoyl-CoA ligase, EC 6.2.1.2, 6.2.1.3
   ATP + CoA + octanoate -> H+ + AMP + PPi + Octanoyl-CoA  (cytosol)
   Genes: CP102288_1_2608 or CP102288_1_2674

21. fatty-acid--CoA ligase (octadecynoate), EC 6.2.1.2, 6.2.1.3
   ATP + CoA + octadecynoate -> AMP + PPi + Octadecynoyl-CoA  (cytosol)
   Genes: CP102288_1_2608 or CP102288_1_2674

22. acyl-coenzyme A ligase, EC 6.2.1.2, 6.2.1.3
   ATP + CoA + ocdca -> H+ + AMP + PPi + strcoa  (cytosol)
   Genes: CP102288_1_2608 or CP102288_1_2674

23. acyl-coenzyme A ligase, EC 6.2.1.2, 6.2.1.3
   ATP + CoA + ddca -> H+ + AMP + PPi + Lauroyl-CoA  (cytosol)
   Genes: CP102288_1_2608 or CP102288_1_2674

24. fatty-acid--CoA ligase (decanoate), peroxisomal, EC 6.2.1.2, 6.2.1.3
   ATP + CoA + Decanoate -> H+ + AMP + PPi + Decanoyl-CoA  (cytosol)
   Genes: CP102288_1_2608 or CP102288_1_2674

25. fatty-acid--CoA ligase (Iso-C16:1), EC 6.2.1.2, 6.2.1.3
   ATP + CoA + Fatty acid (Iso-C16:1) <-> H+ + AMP + PPi + Iso-C16:1 CoA  (cytosol)
   Genes: CP102288_1_2608 or CP102288_1_2674

26. fatty-acid--CoA ligase (anteiso-C17:1), EC 6.2.1.2, 6.2.1.3
   ATP + CoA + Fatty acid (Anteiso-C17:1) <-> H+ + AMP + PPi + Anteiso-C17:1 CoA  (cytosol)
   Genes: CP102288_1_2608 or CP102288_1_2674

27. fatty-acid--CoA ligase (Iso-C17:1), EC 6.2.1.2, 6.2.1.3
   ATP + CoA + Fatty acid (Iso-C17:1) <-> H+ + AMP + PPi + Iso-C17:1 CoA  (cytosol)
   Genes: CP102288_1_2608 or CP102288_1_2674

28. fatty-acid--CoA ligase (Iso-C14:0), EC 6.2.1.2, 6.2.1.3
   ATP + CoA + fa1 -> AMP + PPi + Iso-C14:0 CoA  (cytosol)
   Genes: CP102288_1_2608 or CP102288_1_2674

29. fatty-acid--CoA ligase (anteiso-C15:0), EC 6.2.1.2, 6.2.1.3
   ATP + CoA + fa4 -> AMP + PPi + Anteiso-C15:0 CoA  (cytosol)
   Genes: CP102288_1_2608 or CP102288_1_2674

30. fatty-acid--CoA ligase (Iso-C15:0), EC 6.2.1.2, 6.2.1.3
   ATP + CoA + fa3 -> AMP + PPi + Iso-C15:0 CoA  (cytosol)
   Genes: CP102288_1_2608 or CP102288_1_2674

31. fatty-acid--CoA ligase (Iso-C16:0), EC 6.2.1.2, 6.2.1.3
   ATP + CoA + fa6 -> AMP + PPi + Iso-C16:0 CoA  (cytosol)
   Genes: CP102288_1_2608 or CP102288_1_2674

32. fatty-acid--CoA ligase (Iso-C17:0), EC 6.2.1.2, 6.2.1.3
   ATP + CoA + fa11 -> AMP + PPi + Iso-C17:0 CoA  (cytosol)
   Genes: CP102288_1_2608 or CP102288_1_2674

33. acyl coa transferase (c18:1(c9)), EC 6.2.1.2, 6.2.1.3
   ATP + CoA + Oleate -> H+ + AMP + PPi + cis-octadec-9-enoyl-coa  (cytosol)
   Genes: CP102288_1_2608 or CP102288_1_2674

Subsystem: wax esters biosynthesis II